TBhypo9906Balanced (celawson87/reverseEcology): Glycine and Serine Utilization|Methionine Biosynthesis|Cysteine Biosynthesis|Methionine Degradation
Organism: an organism or community that the file does not name
3 reactions and 2 genes.

1. L-Serine hydro-lyase (adding homocysteine), EC 4.2.1.22
   Homocysteine + L-Serine <=> H2O + Cystathionine  (cytoplasm)
   Genes: kb|g.234916.CDS.56

2. L-Cystathionine Lysteine-lyase (deaminating), EC 4.4.1.1
   H2O + Cystathionine => NH3 + L-Cysteine + 2-Oxobutyrate  (cytoplasm)
   Genes: kb|g.234916.CDS.55

3. L-Cysteine L-homocysteine-lyase (deaminating), EC 4.1.99.1, 4.4.1.1, 4.4.1.8
   H2O + L-Cysteine => NH3 + Pyruvate + H2S  (cytoplasm)
   Genes: kb|g.234916.CDS.55